Path2Models BMID000000141587: Reactions with no subsystem (part 2 of 5)
Organism: Corynebacterium diphtheriae (strain BH8)
641 reactions and 312 genes.

- 6 H2O + a [citrate-lyase] (acetyl form) <=> 6 acetate + a [citrate-lyase] (thiol form) in the intracellular. MNXR20227_i (EC 3.1.2.16), no gene assigned.
- H(+) + phenylmercury acetate <=> Hg(2+) + benzene + acetate in the intracellular. MNXR20754_i (EC 4.99.1.2), no gene assigned.
- H(+) + acetate + 6-(alpha-D-glucosaminyl)-1-phosphatidyl-1D-myo-inositol <=> a 6-(N-acetyl-D-glucosaminyl)-1-phosphatidyl-1D-myo-inositol + H2O in the intracellular. MNXR49050_i (EC 3.5.1.89), encoded by MetaCyc_GHAI_902_MONOMER.
- citrate + a [citrate-lyase] (acetyl form) <=> a [citrate-lyase] (citryl form) + acetate in the intracellular. MNXR20229_i (EC 2.8.3.10), encoded by MetaCyc_GHAI_825_MONOMER.
- oxaloacetate + a [citrate-lyase] (acetyl form) <=> a [citrate-lyase] (citryl form) in the intracellular. MNXR20228_i (EC 4.1.3.34), encoded by MetaCyc_GHAI_825_MONOMER.
- H(+) + S-adenosyl-L-homocysteine + acetate + precorrin-6A <=> precorrin-5(8-) + S-adenosyl-L-methionine + H2O in the intracellular. MNXR32316_i (EC 2.1.1.152), encoded by MetaCyc_GHAI_801_MONOMER.
- H(+) + biotin + 2 5'-deoxyadenosine + 2 L-methionine zwitterion + an unsulfurated sulfur acceptor <=> dethiobiotin(1-) + 2 S-adenosyl-L-methionine + S-sulfanyl-[acceptor] in the intracellular. MNXR49040_i (EC 2.8.1.6), encoded by MetaCyc_GHAI_115_MONOMER or MetaCyc_GHAI_1134_MONOMER.
- an L-cysteine desulfurase + S-sulfanyl-[acceptor] <=> an [L-cysteine desulfurase]-S-sulfanyl-L-cysteine + a sulfur acceptor in the intracellular. MNXR49618_i, encoded by MetaCyc_GHAI_1074_MONOMER or MetaCyc_GHAI_1302_MONOMER.
- L-cysteine zwitterion + an L-cysteine desulfurase <=> L-alanine zwitterion + an [L-cysteine desulfurase]-S-sulfanyl-L-cysteine in the intracellular. MNXR24160_i (EC 2.8.1.7), encoded by MetaCyc_GHAI_1074_MONOMER or MetaCyc_GHAI_1302_MONOMER.
- AMP + an L-cysteine desulfurase + a thiocarboxy-adenylated-[ThiS-Protein] <=> an [L-cysteine desulfurase]-S-sulfanyl-L-cysteine + a carboxy-adenylated-[ThiS sulfur-carrier protein] in the intracellular. MNXR22265_i, no gene assigned.
- a ThiI sulfur-carrier protein + AMP + a thiocarboxy-adenylated-[ThiS-Protein] <=> a [ThiI sulfur-carrier protein]-S-sulfanylcysteine + a carboxy-adenylated-[ThiS sulfur-carrier protein] in the intracellular. MNXR24016_i, no gene assigned.
- L-cysteine zwitterion + a [ThiI sulfur-carrier protein]-L-cysteine <=> a [ThiI sulfur-carrier protein]-S-sulfanylcysteine + L-alanine zwitterion in the intracellular. MNXR49832_i (EC 2.8.1.7), encoded by MetaCyc_GHAI_1074_MONOMER or MetaCyc_GHAI_1302_MONOMER.
- H(+) + L-cysteine zwitterion + a sulfur acceptor <=> L-alanine zwitterion + S-sulfanyl-[acceptor] in the intracellular. MNXR62633_i (EC 2.8.1.7), encoded by MetaCyc_GHAI_1074_MONOMER or MetaCyc_GHAI_1302_MONOMER.
- H(+) + S-adenosyl-L-homocysteine + N1-methylguanine9 in tRNA <=> guanine9 in tRNA + S-adenosyl-L-methionine in the intracellular. MNXR57541_i (EC 2.1.1.221), encoded by MetaCyc_GHAI_1555_MONOMER.
- H(+) + 2-O-methylguanosine2251 in 23S rRNA + S-adenosyl-L-homocysteine <=> guanosine2251 in 23S rRNA + S-adenosyl-L-methionine in the intracellular. MNXR62408_i (EC 2.1.1.185), encoded by MetaCyc_GHAI_2111_MONOMER.
- H(+) + S-adenosyl-L-homocysteine + N1-methylguanine37 in tRNA <=> guanine37 in tRNA + S-adenosyl-L-methionine in the intracellular. MNXR57540_i (EC 2.1.1.228), encoded by MetaCyc_GHAI_1555_MONOMER.
- H(+) + S-adenosyl-L-homocysteine + tRNA containing 5-methylaminomethyl-2-thiouridylate <=> S-adenosyl-L-methionine + a tRNA containing 5-aminomethyl-2-thiouridine in the intracellular. S-adenosyl-L-methionine:tRNA 5-methylaminomethyl-2-thiouridine methyltransferase (EC 2.1.1.61), encoded by MetaCyc_GHAI_1076_MONOMER.
- S-adenosyl-L-homocysteine + precorrin-2(7-) <=> S-adenosyl-L-methionine + precorrin-1(8-) in the intracellular. MNXR6043_i (EC 2.1.1.107), encoded by MetaCyc_GHAI_1516_MONOMER.
- H(+) + S-adenosyl-L-homocysteine + precorrin-1(8-) <=> S-adenosyl-L-methionine + uroporphyrinogen III(8-) in the intracellular. S-adenosyl-L-methionine:uroporphyrinogen-III C-methyltransferase (EC 2.1.1.107), no gene assigned.
- H(+) + 2 S-adenosyl-L-homocysteine + precorrin-2(7-) <=> 2 S-adenosyl-L-methionine + uroporphyrinogen III(8-) in the intracellular. MNXR5286_i (EC 2.1.1.107), encoded by MetaCyc_GHAI_1516_MONOMER.
- 5'-chloro-5'-deoxyadenosine + L-methionine zwitterion <=> S-adenosyl-L-methionine + Cl(-) in the intracellular. S-adenosyl-L-methionine:chloride adenosyltransferase (EC 2.5.1.94), no gene assigned.
- 5'-deoxy-5'-fluoroadenosine + L-methionine zwitterion <=> S-adenosyl-L-methionine + fluoride in the intracellular. S-adenosyl-L-methionine:fluoride adenosyltransferase (EC 2.5.1.63), no gene assigned.
- H(+) + DNA-6-Methyl-Amino-Purines + S-adenosyl-L-homocysteine <=> DNA-Adenines + S-adenosyl-L-methionine in the intracellular. R02961 (EC 2.1.1.72), encoded by MetaCyc_GHAI_478_MONOMER.
- S-adenosyl-L-homocysteine + a methylated methyl acceptor <=> S-adenosyl-L-methionine + a demethylated methyl acceptor in the intracellular. MNXR49698_i (EC 2.1.1.-), no gene assigned.
- S-adenosyl-L-methionine + a reduced flavodoxin + a [formate C acetyltransferase]-glycine <=> a [formate C acetyltransferase]-glycin -2-yl radical + a flavodoxin semiquinone + 5'-deoxyadenosine + L-methionine zwitterion in the intracellular. MNXR49917_i (EC 1.97.1.4), encoded by MetaCyc_GHAI_419_MONOMER.
- H2O + a protein with N-terminal methionine <=> L-methionine zwitterion + a peptide in the intracellular. MNXR61744_i (EC 3.4.11.18), encoded by MetaCyc_GHAI_511_MONOMER or MetaCyc_GHAI_1531_MONOMER.
- thioredoxin + a protein-L-methionine-(S)-S-oxide <=> thioredoxin disulfide + H2O + L-methionine zwitterion in the intracellular. MNXR63596_i (EC 1.8.4.11), encoded by MetaCyc_GHAI_1427_MONOMER.
- thioredoxin + a protein-L-methionine-(R)-S-oxide <=> thioredoxin disulfide + H2O + L-methionine zwitterion in the intracellular. MNXR61474_i (EC 1.8.4.12), encoded by MetaCyc_GHAI_1427_MONOMER.
- H(+) + acetate + L-methionine zwitterion <=> methanethiol + O-acetyl-L-homoserine zwitterion in the intracellular. O-acetyl-L-homoserine:methanethiol 3-amino-3-carboxypropyltransferase (EC 2.5.1.49, 4.2.99.10), encoded by MetaCyc_GHAI_605_MONOMER.
- 1-methylthio-xylulose 5-phosphate: C6H11O7PS + 2 H(+) <=> 1-deoxy-D-xylulose 5-phosphate(2-) + methanethiol in the intracellular. RXN-14007, no gene assigned.
- 4-methyl-5-(2-phosphonatooxyethyl)thiazole(2-) <=> C15815 + 1-deoxy-D-xylulose 5-phosphate(2-) + L-tyrosine zwitterion in the intracellular. R07464, encoded by CDBH8_0035.
- 2-iminoacetate + C15815 + L-tyrosine zwitterion <=> 4-methyl-5-(2-phosphonatooxyethyl)thiazole(2-) in the intracellular. R07465, encoded by CDBH8_0035.
- thioredoxin <=> thioredoxin disulfide + 2 e(-) in the intracellular. MNXR64198_i, no gene assigned.
- H(+) + thioredoxin disulfide + HSO(3)(-) + hydrogen sulfide <=> thioredoxin + trioxidosulfanidosulfate(1-) in the intracellular. MNXR63944_i (EC 2.8.1.-), encoded by MetaCyc_GHAI_625_MONOMER or MetaCyc_GHAI_1282_MONOMER or MetaCyc_GHAI_2114_MONOMER.
- thioredoxin + ribonucleoside diphosphate <=> thioredoxin disulfide + H2O + 2'-deoxyribonucleoside diphosphate in the intracellular. 2'-Deoxyribonucleoside diphosphate:oxidized-thioredoxin 2'-oxidoreductase (EC 1.17.4.1), encoded by MetaCyc_GHAI_1879_MONOMER or MetaCyc_GHAI_1881_MONOMER or MetaCyc_GHAI_1949_MONOMER or MetaCyc_GHAI_1951_MONOMER.
- thioredoxin + alkyl hydroperoxide <=> thioredoxin disulfide + H2O + a primary alcohol in the intracellular. MNXR63926_i (EC 1.11.1.15), encoded by MetaCyc_GHAI_1370_MONOMER.
- protein polypeptide chain <=> a peptide in the intracellular. MNXR61742_i (EC 3.4.11.15, 3.4.11.20, 3.4.11.21, 3.4.11.3, 3.4.11.6, 3.4.18.1, 3.4.21.-, 3.4.21.1, 3.4.21.10, 3.4.21.100, 3.4.21.102, 3.4.21.103, 3.4.21.106, 3.4.21.107, 3.4.21.108, 3.4.21.109, 3.4.21.112, 3.4.21.117, 3.4.21.118, 3.4.21.12, 3.4.21.19, 3.4.21.2, 3.4.21.20, 3.4.21.25, 3.4.21.26, 3.4.21.3, 3.4.21.34, 3.4.21.35, 3.4.21.36, 3.4.21.37, 3.4.21.39, 3.4.21.4, 3.4.21.48, 3.4.21.49, 3.4.21.50, 3.4.21.53, 3.4.21.57, 3.4.21.59, 3.4.21.61, 3.4.21.62, 3.4.21.63, 3.4.21.64, 3.4.21.65, 3.4.21.66, 3.4.21.67, 3.4.21.70, 3.4.21.71, 3.4.21.76, 3.4.21.78, 3.4.21.79, 3.4.21.80, 3.4.21.81, 3.4.21.82, 3.4.21.90, 3.4.21.91, 3.4.21.92, 3.4.21.93, 3.4.21.94, 3.4.21.96, 3.4.21.97, 3.4.21.99, 3.4.22.1, 3.4.22.10, 3.4.22.15, 3.4.22.16, 3.4.22.2, 3.4.22.25, 3.4.22.27, 3.4.22.3, 3.4.22.30, 3.4.22.31, 3.4.22.32, 3.4.22.33, 3.4.22.34, 3.4.22.35, 3.4.22.37, 3.4.22.38, 3.4.22.39, 3.4.22.41, 3.4.22.42, 3.4.22.43, 3.4.22.44, 3.4.22.46, 3.4.22.47, 3.4.22.48, 3.4.22.50, 3.4.22.51, 3.4.22.52, 3.4.22.6, 3.4.22.67, 3.4.22.7, 3.4.22.8, 3.4.23.1, 3.4.23.12, 3.4.23.16, 3.4.23.18, 3.4.23.19, 3.4.23.2, 3.4.23.20, 3.4.23.21, 3.4.23.22, 3.4.23.23, 3.4.23.24, 3.4.23.25, 3.4.23.26, 3.4.23.28, 3.4.23.29, 3.4.23.3, 3.4.23.30, 3.4.23.31, 3.4.23.32, 3.4.23.34, 3.4.23.40, 3.4.23.41, 3.4.23.42, 3.4.23.44, 3.4.23.47, 3.4.23.49, 3.4.23.5, 3.4.24.1, 3.4.24.11, 3.4.24.12, 3.4.24.15, 3.4.24.17, 3.4.24.18, 3.4.24.20, 3.4.24.21, 3.4.24.22, 3.4.24.23, 3.4.24.24, 3.4.24.25, 3.4.24.26, 3.4.24.27, 3.4.24.28, 3.4.24.29, 3.4.24.30, 3.4.24.31, 3.4.24.33, 3.4.24.34, 3.4.24.35, 3.4.24.36, 3.4.24.37, 3.4.24.38, 3.4.24.39, 3.4.24.40, 3.4.24.41, 3.4.24.42, 3.4.24.43, 3.4.24.44, 3.4.24.45, 3.4.24.46, 3.4.24.47, 3.4.24.48, 3.4.24.49, 3.4.24.50, 3.4.24.51, 3.4.24.52, 3.4.24.53, 3.4.24.54, 3.4.24.6, 3.4.24.60, 3.4.24.61, 3.4.24.62, 3.4.24.63, 3.4.24.65, 3.4.24.66, 3.4.24.67, 3.4.24.69, 3.4.24.72, 3.4.24.73, 3.4.24.74, 3.4.24.78, 3.4.24.81, 3.4.24.83, 3.4.24.85, 3.4.25.1, 5.3.4.1), encoded by MetaCyc_GHAI_319_MONOMER or MetaCyc_GHAI_162_MONOMER or MetaCyc_GHAI_270_MONOMER or MetaCyc_GHAI_308_MONOMER or MetaCyc_GHAI_742_MONOMER or MetaCyc_GHAI_836_MONOMER or MetaCyc_GHAI_956_MONOMER.
- H2O + protein polypeptide chain <=> an L-amino acid + a peptide in the intracellular. MNXR61741_i (EC 3.4.11.-, 3.4.11.13, 3.4.11.22, 3.4.11.23), encoded by MetaCyc_GHAI_1260_MONOMER.
- an L-amino acid + L-aspartate(1-) <=> a dipetide with aspartate at N-terminal + H2O in the intracellular. MNXR36924_i (EC 3.4.13.21), encoded by MetaCyc_GHAI_1248_MONOMER.
- H2O + a peptide <=> an L-amino acid + a peptide in the intracellular. MNXR61739_i (EC 3.4.11.1, 3.4.11.14, 3.4.11.16, 3.4.11.9, 3.4.16.5, 3.4.17.1, 3.4.17.18, 3.4.17.19), encoded by MetaCyc_GHAI_1260_MONOMER or MetaCyc_GHAI_1660_MONOMER.
- H2O + a peptide with a leader sequence <=> a leader sequence + a peptide in the intracellular. MNXR61786_i (EC 3.4.21.89), encoded by MetaCyc_GHAI_1551_MONOMER.
- L-proline + a peptide <=> a L-prolyl peptide + H2O in the intracellular. MNXR61747_i (EC 3.4.11.5), encoded by MetaCyc_GHAI_1758_MONOMER.
- H2O + oligopeptide <=> a peptide + dipeptide in the intracellular. MNXR61756_i (EC 3.4.14.2, 3.4.14.4, 3.4.15.1, 3.4.15.4, 3.4.15.5), encoded by MetaCyc_GHAI_1741_MONOMER.
- H2O + protein polypeptide chain <=> a peptide in the intracellular. MNXR61807_i (EC 3.4.24.-, 3.4.24.55, 3.4.24.76, 3.4.24.77), encoded by MetaCyc_GHAI_308_MONOMER or MetaCyc_GHAI_742_MONOMER or MetaCyc_GHAI_956_MONOMER.
- oligopeptide <=> a peptide in the intracellular. MNXR61783_i (EC 3.4.21.83, 3.4.24.16, 3.4.24.70), encoded by MetaCyc_GHAI_308_MONOMER or MetaCyc_GHAI_742_MONOMER or MetaCyc_GHAI_956_MONOMER or MetaCyc_GHAI_1955_MONOMER.
- H2O + a O-sialoglycoprotein <=> a peptide in the intracellular. MNXR61809_i (EC 3.4.24.57), encoded by MetaCyc_GHAI_544_MONOMER.
- H(+) + S-adenosyl-L-homocysteine + menaquinol-8 <=> S-adenosyl-L-methionine + 2-demethylmenaquinol-8 in the intracellular. MNXR710_i (EC 2.1.1.163), encoded by MetaCyc_GHAI_377_MONOMER.
- H(+) + 1,4-dihydroxy-2-naphthoate + all-trans-Octaprenyl diphosphate <=> diphosphate(3-) + CO(2) + 2-demethylmenaquinol-8 in the intracellular. MNXR55224_i (EC 2.5.1.74), encoded by MetaCyc_GHAI_370_MONOMER.
- H(+) + NADH(2-) + acetyl-CoA(4-) + NADPH + malonyl-CoA <=> CoA + CO(2) + acyl-CoA + NADP(+) + NAD(+) in the intracellular. MNXR61944_i (EC 2.3.1.86), encoded by MetaCyc_GHAI_1859_MONOMER.
- diphosphate(3-) + AMP + acyl-CoA <=> CoA + ATP + oleate in the intracellular. MNXR22988_i (EC 6.2.1.3), encoded by MetaCyc_GHAI_313_MONOMER or MetaCyc_GHAI_338_MONOMER or MetaCyc_GHAI_339_MONOMER or MetaCyc_GHAI_1039_MONOMER or MetaCyc_GHAI_1737_MONOMER or MetaCyc_GHAI_2223_MONOMER.
- H2O + an all-trans-retinyl ester <=> oleate + all-trans-retinol in the intracellular. MNXR22237_i (EC 3.1.1.1), encoded by MetaCyc_GHAI_1001_MONOMER.
- diphosphate(3-) + AMP + oleoyl-CoA(4-) <=> CoA + ATP + oleate in the intracellular. MNXR2010_i (EC 6.2.1.3), encoded by MetaCyc_GHAI_313_MONOMER or MetaCyc_GHAI_338_MONOMER or MetaCyc_GHAI_339_MONOMER or MetaCyc_GHAI_1039_MONOMER or MetaCyc_GHAI_1737_MONOMER or MetaCyc_GHAI_2223_MONOMER.
- H(+) + CO(2) + a nucleobase within DNA + succinate(2-) + formaldehyde <=> a methylated nucleobase within DNA + 2-oxoglutarate + dioxygen in the intracellular. MNXR22082_i (EC 1.14.11.33), encoded by MetaCyc_GHAI_307_MONOMER.
- H(+) + CO(2) + succinate(2-) + formaldehyde + cytosine <=> N3-methylcytosine + 2-oxoglutarate + dioxygen in the intracellular. MNXR24376_i (EC 1.14.11.33), encoded by MetaCyc_GHAI_307_MONOMER.
- CO(2) + adenine + succinate(2-) + acetaldehyde <=> 1-ethyladenine + 2-oxoglutarate + dioxygen in the intracellular. MNXR24377_i (EC 1.14.11.33), encoded by MetaCyc_GHAI_307_MONOMER.
- H(+) + CO(2) + adenine + succinate(2-) + formaldehyde <=> N1-methyladenine + 2-oxoglutarate + dioxygen in the intracellular. MNXR24375_i (EC 1.14.11.33), encoded by MetaCyc_GHAI_307_MONOMER.
- 2 H(+) + a [2-oxoglutarate dehydrogenase E2 protein] N6-lipoyl-L-lysine + 2-oxoglutarate <=> a [2-oxoglutarate dehydrogenase E2 protein] N6-S-succinyldihydrolipoyl-L-lysine + CO(2) in the intracellular. MNXR19607_i (EC 1.2.4.2), encoded by MetaCyc_GHAI_749_MONOMER or MetaCyc_GHAI_995_MONOMER.
- H(+) + a [2-oxoglutarate dehydrogenase E2 protein] N6-dihydrolipoyl-L-lysine + succinyl-CoA <=> CoA + a [2-oxoglutarate dehydrogenase E2 protein] N6-S-succinyldihydrolipoyl-L-lysine in the intracellular. MNXR63852_i (EC 2.3.1.61), encoded by MetaCyc_GHAI_995_MONOMER.
- NADH(2-) + CO(2) + D-ribulose 5-phosphate(2-) <=> 6-phosphonatooxy-D-gluconate + NAD(+) in the intracellular. MNXR22552_i (EC 1.1.1.-), no gene assigned.
- H(+) + NADH(2-) + a [lipoyl-carrier protein] N6-lipoyl-L-lysine <=> a [lipoyl-carrier protein] N6-dihydrolipoyl-L-lysine + NAD(+) in the intracellular. MNXR61473_i (EC 1.8.1.4), encoded by MetaCyc_GHAI_321_MONOMER.
- H(+) + NADH(2-) + lipoamide <=> (R)-dihydrolipoamide + NAD(+) in the intracellular. Dihydrolipoamide:NAD+ oxidoreductase (EC 1.8.1.4), encoded by MetaCyc_GHAI_321_MONOMER.
- H(+) + NADH(2-) + ketone <=> a secondary alcohol + NAD(+) in the intracellular. Secondary_alcohol:NAD+ oxidoreductase (EC 1.1.1.1, 1.1.1.-), encoded by MetaCyc_GHAI_2129_MONOMER or MetaCyc_GHAI_2173_MONOMER.
- H(+) + NADH(2-) + a trans-2-enoyl-[acyl-carrier protein] <=> a 2,3,4-saturated fatty acyl-[acp] + NAD(+) in the intracellular. MNXR20330_i (EC 1.3.1.9), no gene assigned.
- H(+) + a trans-2-enoyl-[acyl-carrier protein] + NADPH <=> NADP(+) + a 2,3,4-saturated fatty acyl-[acp] in the intracellular. MNXR20331_i (EC 1.3.1.10), encoded by MetaCyc_GHAI_1859_MONOMER.
- a 1,2-diacylglycerol-3-phosphate + holo-[acyl-carrier protein] <=> 1-acyl-sn-glycerol 3-phosphate + a 2,3,4-saturated fatty acyl-[acp] in the intracellular. MNXR63931_i (EC 2.3.1.51), no gene assigned.
- a 1,2-diacylglycerol-3-phosphate + holo-[acyl-carrier protein] <=> 1-acyl-sn-glycerol 3-phosphate + acyl-[acyl-carrier protein] in the intracellular. acyl-ACP:1-acyl-sn-glycerol-3-phosphate 2-O-acyltransferase (EC 2.3.1.51), encoded by MetaCyc_GHAI_1641_MONOMER.
- CO(2) + a 3-oxoacyl-[acp] + holo-[acyl-carrier protein] <=> a 2,3,4-saturated fatty acyl-[acp] + a malonyl-[acp] in the intracellular. MNXR36837_i (EC 2.3.1.41), encoded by MetaCyc_GHAI_1859_MONOMER.
- 3 H2O + isobutyryl-CoA + 2 a malonyl-[acp] <=> CoA + 4 dioxygen + 8-methylnonenoate + 2 holo-[acyl-carrier protein] in the intracellular. MNXR37831_i, encoded by MetaCyc_GHAI_1859_MONOMER.
- H2O + a palmitoyl-[acp] <=> H(+) + palmitate + holo-[acyl-carrier protein] in the intracellular. MNXR37887_i (EC 3.1.2.14), no gene assigned.
- CO(2) + a 3-oxo-octanoyl-[acp] + holo-[acyl-carrier protein] <=> a malonyl-[acp] + a hexanoyl-[acp] in the intracellular. MNXR37881_i (EC 2.3.1.41), no gene assigned.
- a 3-oxo-cis-vaccenoyl-[acp] + CO(2) + holo-[acyl-carrier protein] <=> a palmitoleoyl-[acp] + a malonyl-[acp] in the intracellular. MNXR36778_i (EC 2.3.1.179), no gene assigned.
- H2O + a palmitoleoyl-[acp] <=> H(+) + holo-[acyl-carrier protein] + palmitoleate in the intracellular. MNXR37888_i (EC 3.1.2.14), no gene assigned.
- H(+) + cis-vaccenate + holo-[acyl-carrier protein] <=> a cis-vaccenoyl-[acp] + H2O in the intracellular. MNXR37890_i (EC 3.1.2.14), no gene assigned.
- H(+) + a cis-vaccen-2-enoyl-[acp] + NADPH <=> a cis-vaccenoyl-[acp] + NADP(+) in the intracellular. MNXR23894_i, no gene assigned.
- 3 H(+) + NADP(+) + divinyl protochlorophyllide a <=> NADPH + 131-oxo-magnesium-protoporphyrin IX 13-monomethyl ester in the intracellular. MNXR37828_i (EC 1.14.13.-), no gene assigned.
- 3 H(+) + NADP(+) + 131-oxo-magnesium-protoporphyrin IX 13-monomethyl ester <=> NADPH + 131-hydroxy-magnesium-protoporphyrin IX 13-monomethyl ester in the intracellular. MNXR37827_i (EC 1.14.13.-), no gene assigned.
- H2O + NADPH + magnesium-protoporphyrin IX 13-monomethyl ester <=> 3 H(+) + NADP(+) + 131-hydroxy-magnesium-protoporphyrin IX 13-monomethyl ester in the intracellular. MNXR52397_i (EC 1.14.13.-), no gene assigned.
- H(+) + cobalt-precorrin-6A + NADPH <=> cobalt-precorrin-6B + NADP(+) in the intracellular. MNXR1262_i, encoded by MetaCyc_GHAI_1244_MONOMER.
- H(+) + S-adenosyl-L-homocysteine + cobalt-precorrin-7 <=> S-adenosyl-L-methionine + cobalt-precorrin-6B in the intracellular. MNXR17541_i (EC 2.1.1.-), no gene assigned.
- 2 H(+) + S-adenosyl-L-methionine + cobalt-precorrin-7 <=> CO(2) + S-adenosyl-L-homocysteine + cobalt-precorrin-8x in the intracellular. MNXR9219_i (EC 2.1.1.196), no gene assigned.
- cobalt-precorrin-8x <=> cobyrinate in the intracellular. MNXR37818_i, encoded by MetaCyc_GHAI_1242_MONOMER.
- 2 H2O + 2 ATP + 2 L-glutamine zwitterion + cobyrinate <=> 3 H(+) + 2 ADP + 2 L-glutamate + 2 phosphate + cob(II)yrinic acid a,c diamide(4-) in the intracellular. MNXR63614_i (EC 6.3.5.11), encoded by MetaCyc_GHAI_1520_MONOMER.
- 3 H(+) + flavin mononucleotide + 2 cob(I)yrinate a,c-diamide <=> FMNH2 + 2 cob(II)yrinic acid a,c diamide(4-) in the intracellular. MNXR62101_i (EC 1.16.8.1), no gene assigned.
- H(+) + NADH(2-) + FMNH2 + dioxygen <=> 5,6-dimethylbenzimidazole + D-erythrose 4-phosphate(2-) + unknown + NAD(+) in the intracellular. MNXR23444_i (EC 1.14.99.40), no gene assigned.
- H(+) + NADH(2-) + a trans hexadecenoyl-[acp] <=> a palmitoyl-[acp] + NAD(+) in the intracellular. MNXR23954_i (EC 1.3.1.9), no gene assigned.
- H(+) + a palmitoyl-[acp] + malonyl-CoA <=> a 3-oxo-stearoyl-[acp] + CoA + CO(2) in the intracellular. MNXR63788_i (EC 2.3.1.41), no gene assigned.
- H(+) + a 3-oxo-stearoyl-[acp] + NADPH <=> a (R)-3-hydroxystearoyl-[acp] + NADP(+) in the intracellular. MNXR23932_i (EC 1.1.1.100), no gene assigned.
- a trans-octadec-2-enoyl-[acp] + H2O <=> a (R)-3-hydroxystearoyl-[acp] in the intracellular. MNXR23933_i (EC 4.2.1.59), no gene assigned.
- 2 H(+) + NADPH + 4-oxo-4-(pyridin-3-yl)butanoate <=> 4-oxo-4-(pyridin-3-yl)butanal + H2O + NADP(+) in the intracellular. 3-succinoylsemialdehyde-pyridine dehydrogenase (EC 1.2.1.83), no gene assigned.
- H2O + dioxygen + pseudooxynicotine <=> 4-oxo-4-(pyridin-3-yl)butanal + hydrogen peroxide + methylammonium in the intracellular. pesudooxynicotine oxidase (EC 1.4.3.24), no gene assigned.
- H(+) + 6,7-dihydropteridine + NADPH <=> 5,6,7,8-tetrahydropteridine + NADP(+) in the intracellular. 5,6,7,8-tetrahydropteridine:NADP+ oxidoreductase (EC 1.5.1.34), encoded by MetaCyc_GHAI_229_MONOMER.
- an oxidized nitroaromatic compound + NADPH <=> a reduced nitroaromatic compound + NADP(+) in the intracellular. MNXR20718_i (EC 1.-.-.-), encoded by MetaCyc_GHAI_229_MONOMER.
- H(+) + NADPH + 5-dehydro-D-gluconate <=> D-gluconate + NADP(+) in the intracellular. D-Gluconate:NADP+ 5-oxidoreductase (EC 1.1.1.69), encoded by MetaCyc_GHAI_218_MONOMER.
- H(+) + NADPH + 5-dehydro-D-gluconate <=> L-idonate + NADP(+) in the intracellular. MNXR6719_i (EC 1.1.1.128, 1.1.1.264), encoded by MetaCyc_GHAI_217_MONOMER.
- H(+) + NADH(2-) + 5-dehydro-D-gluconate <=> L-idonate + NAD(+) in the intracellular. MNXR21918_i (EC 1.1.1.264, 1.1.1.n8), encoded by MetaCyc_GHAI_217_MONOMER.
- H(+) + NADH(2-) + 3-methoxy-4-hydroxyphenylglycolaldehyde <=> 3-methoxy-4-hydroxyphenylglycol + NAD(+) in the intracellular. MNXR21100_i (EC 1.1.1.1), encoded by MetaCyc_GHAI_2129_MONOMER.
- H(+) + NADH(2-) + a trans dodec-2-enoyl-[acp] <=> a dodecanoyl-[acp] + NAD(+) in the intracellular. MNXR23952_i (EC 1.3.1.9), no gene assigned.
- H(+) + NADPH + a trans dodec-2-enoyl-[acp] <=> NADP(+) + a dodecanoyl-[acp] in the intracellular. MNXR23876_i (EC 1.3.1.39), no gene assigned.
- H(+) + a dodecanoyl-[acp] + malonyl-CoA <=> CoA + CO(2) + a 3-oxo-myristoyl-[acp] in the intracellular. MNXR63796_i (EC 2.3.1.41), encoded by MetaCyc_GHAI_1859_MONOMER.
- CO(2) + a 3-oxo-myristoyl-[acp] + holo-[acyl-carrier protein] <=> a dodecanoyl-[acp] + a malonyl-[acp] in the intracellular. MNXR37884_i (EC 2.3.1.41), encoded by MetaCyc_GHAI_1859_MONOMER.
- a 3-oxo-cis-Δ7-tetradecenoyl-[acp] + CO(2) + holo-[acyl-carrier protein] <=> a cis-Δ5-dodecenoyl-[acp] + a malonyl-[acp] in the intracellular. MNXR37315_i (EC 2.3.1.41), no gene assigned.
- a 3-oxo-cis-Δ9-hexadecenoyl-[acp] + CO(2) + holo-[acyl-carrier protein] <=> a cis-Δ7-tetradecenoyl-[acp] + a malonyl-[acp] in the intracellular. MNXR37316_i (EC 2.3.1.41), no gene assigned.
- H(+) + a trans-Δ3-cis-Δ7-tetradecenoyl-[acp] + NADPH <=> a cis-Δ7-tetradecenoyl-[acp] + NADP(+) in the intracellular. MNXR20967_i (EC 1.3.1.10), no gene assigned.
- H(+) + N-acetyl-L-2-aminoadipate 6-phosphate + NADPH <=> N-acetyl-L-2-aminoadipate semialdehyde + NADP(+) + phosphate in the intracellular. MNXR22677_i, encoded by MetaCyc_GHAI_1177_MONOMER.
- H(+) + a quinone + NADPH <=> a quinol + NADP(+) in the intracellular. NADPH:quinone oxidoreductase (EC 1.6.5.10, 1.6.5.2), encoded by MetaCyc_GHAI_184_MONOMER.
- a quinone + (S)-malate <=> a quinol + oxaloacetate in the intracellular. MNXR37177_i (EC 1.1.5.4), encoded by MetaCyc_GHAI_1527_MONOMER or MetaCyc_GHAI_1799_MONOMER.
- a menaquinol + oxaloacetate <=> a menaquinone + (S)-malate in the intracellular. MNXR52452_i (EC 1.1.5.4), no gene assigned.
- protoporphyrinogen(2-) + 3 a menaquinone <=> 3 a menaquinol + Protoporphyrin in the intracellular. MNXR63934_i (EC 1.3.5.3), no gene assigned.
- 2 H(+) + H2 + a menaquinone <=> 2 H(+) + a menaquinol in the intracellular. MNXR63898_i (EC 1.12.99.6), encoded by MetaCyc_GHAI_650_MONOMER.
- H2O + dinitrogen oxide + a menaquinone <=> 2 nitric oxide + a menaquinol in the intracellular. MNXR62553_i (EC 1.7.5.2), encoded by MetaCyc_GHAI_2290_MONOMER.
- 2 H(+) + nitrite + H2O + a menaquinone <=> 2 H(+) + nitrate + a menaquinol in the intracellular. MNXR52426_i (EC 1.7.5.1), encoded by MetaCyc_GHAI_451_MONOMER or MetaCyc_GHAI_452_MONOMER or MetaCyc_GHAI_453_MONOMER or MetaCyc_GHAI_454_MONOMER.
- succinate(2-) + a menaquinone <=> a menaquinol + fumarate(2-) in the intracellular. MNXR52112_i (EC 1.3.5.4), encoded by MetaCyc_GHAI_324_MONOMER.
- L-canavanine + fumarate(2-) <=> canavaninosuccinate in the intracellular. MNXR22505_i (EC 4.3.2.1), encoded by MetaCyc_GHAI_1184_MONOMER.
- H(+) + canavaninosuccinate + diphosphate(3-) + AMP <=> O-ureidohomoserine + ATP + L-aspartate(1-) in the intracellular. MNXR20784_i (EC 6.3.4.5), encoded by MetaCyc_GHAI_1183_MONOMER.
- carbamoyl phosphate(2-) + L-canaline <=> O-ureidohomoserine + phosphate in the intracellular. MNXR23556_i (EC 2.1.3.-), encoded by MetaCyc_GHAI_1181_MONOMER.
- nitrite + ferricytochrome <=> nitrate + ferrocytochrome in the intracellular. MNXR62049_i (EC 1.9.6.1), encoded by MetaCyc_GHAI_451_MONOMER or MetaCyc_GHAI_452_MONOMER or MetaCyc_GHAI_453_MONOMER or MetaCyc_GHAI_454_MONOMER.
- H2O + 2 an oxidized pseudoazurin + dinitrogen oxide <=> 2 H(+) + a reduced pseudoazurin + 2 nitric oxide in the intracellular. MNXR22275_i (EC 1.7.9.-), encoded by MetaCyc_GHAI_2290_MONOMER.
- a quinone + NADPH <=> NADP(+) + semiquinone in the intracellular. NADPH2:quinone oxidoreductase (EC 1.6.5.5), encoded by MetaCyc_GHAI_184_MONOMER.